One subsystem of AGORA2 Bacillus cereus BAG1X1 1, a genome-scale metabolic model of Bacillus cereus BAG1X1 1, version 2.01: 21 reactions and 28 genes.

1. ATP:2-deoxy-5-hydroxymethylcytidine-5-diphosphate phosphotransferase
   2-Deoxy-5-hydroxymethylcytidine-5-diphosphate + ATP ⇌ 2-Deoxy-5-hydroxymethylcytidine-5-triphosphate + ADP  (cytosol)
   Genes: WP_016082260.1

2. Cytosine Deaminase, EC 3.5.4.1
   cytosine + H2O + H+ → Ammonium + uracil  (cytosol)
   Genes: ICC_RS05215
   Rhea 20608; KEGG R00974; MetaNetX MNXR96927

3. Pyrimidine-Nucleoside Phosphorylase (Uracil), EC 2.4.2.2, 2.4.2.3
   phosphate + Uridine ⇌ alpha-D-Ribose 1-phosphate + uracil  (cytosol)
   Genes: WP_001983022.1 or WP_016080382.1 or ICC_RS18335 or ICC_RS07220
   Rhea 24391; KEGG R01876; MetaNetX MNXR103377

4. pyrimidine nucleoside phosphorylase cytosine, EC 2.4.2.2
   cytosine + alpha-D-Ribose 1-phosphate ⇌ Cytidine + phosphate  (cytosol)
   Genes: ICC_RS18335 or ICC_RS07220 or WP_016080382.1 or WP_001983022.1
   MetaNetX MNXR4547

5. Cytidine Deaminase, EC 3.5.4.5
   Cytidine + H2O + H+ → Ammonium + Uridine  (cytosol)
   Genes: (WP_001086285.1 or WP_000358540.1 or ICC_RS06150 or ICC_RS18330) or ICC_RS06745
   Rhea 16072; KEGG R01878; MetaNetX MNXR97039

6. dCTP aminohydrolase (dUMP-forming)
   dCTP + 2 H2O → dUMP + Ammonium + Diphosphate  (cytosol)
   Genes: WP_001086285.1 or WP_000358540.1 or ICC_RS18330 or ICC_RS06150
   MetaNetX MNXR93919

7. 5-Nucleotidase (dUMP), EC 3.1.3.5, 3.1.3.89
   dUMP + H2O → Deoxyuridine + phosphate  (cytosol)
   Genes: ICC_RS12120 or ICC_RS07145
   Rhea 29358; KEGG R02102; MetaNetX MNXR102028

8. NAD dependent dihydoorotic acid dehydrogenase
   (S)-dihydroorotate + NAD+ → H+ + NADH + Orotate  (cytosol)
   Genes: 1053170.3.1681_10.peg or 1053170.3.1682_11.peg

9. Dihydropyrimidinase (5, 6-Dihydrouracil), EC 3.5.2.2
   5,6-dihydrouracil + H2O → N-carbamoyl-beta-alaninate + H+  (cytosol)
   Genes: ICC_RS10665 or ICC_RS11840 or ICC_RS16500
   Rhea 16124; KEGG R02269; MetaNetX MNXR97432

10. DUTP Diphosphatase, EC 3.6.1.-, 3.6.1.23, 3.6.1.9
   dUTP + H2O → dUMP + H+ + Diphosphate  (cytosol)
   Genes: WP_016081353.1 or ICC_RS14065 or ICC_RS27695 or WP_016081416.1 or WP_000796253.1 or ICC_RS20560
   Rhea 10251; KEGG R02100; MetaNetX MNXR97822

11. 5-Methylcytosine aminohydrolase, EC 3.5.4.1
   5-Methylcytosine + H2O + H+ → Ammonium + Thymine  (cytosol)
   Genes: ICC_RS05215
   MetaNetX MNXR83288

12. 5, 6-Dihydrothymine:NAD+ Oxidoreductase, EC 1.3.1.1
   H+ + NADH + Thymine → 5,6-dihydrothymine + NAD+  (cytosol)
   Genes: ICC_RS12840 or WP_016081177.1
   KEGG R01414; MetaNetX MNXR105323

13. Dihydropyrimidinase (Dihydrothymine), EC 3.5.2.2
   5,6-dihydrothymine + H2O → 3-Ureidoisobutyrate + H+  (cytosol)
   Genes: ICC_RS16500 or ICC_RS11840 or ICC_RS10665
   MetaNetX MNXR97433

14. 5-Nucleotidase (UMP), EC 3.1.3.5
   H2O + UMP → phosphate + Uridine  (cytosol)
   Genes: ICC_RS07145 or ICC_RS12120
   Rhea 29362; KEGG R00963; MetaNetX MNXR102032

15. 5-Nucleotidase (CMP), EC 3.1.3.5, 3.1.3.91
   CMP + H2O → Cytidine + phosphate  (cytosol)
   Genes: ICC_RS12120 or ICC_RS07145
   Rhea 29370; KEGG R00511; MetaNetX MNXR102034

16. 5-Nucleotidase (dTMP), EC 3.1.3.35, 3.1.3.5, 3.1.3.89
   dTMP + H2O → phosphate + Thymidine  (cytosol)
   Genes: ICC_RS07145 or ICC_RS12120
   Rhea 11083; KEGG R01569; MetaNetX MNXR102035

17. 5, 6-Dihydrouracil:NAD+ Oxidoreductase, EC 1.3.1.1
   5,6-dihydrouracil + NAD+ → H+ + NADH + uracil  (cytosol)
   Genes: ICC_RS12840 or WP_016081177.1
   MetaNetX MNXR5810

18. dCMP deaminase irreversible
   dCMP + H2O + H+ → dUMP + Ammonium  (cytosol)
   Genes: ICC_RS06025

19. Deoxycytidine Deaminase, EC 3.5.4.5
   Deoxycytidine + H2O + H+ → Deoxyuridine + Ammonium  (cytosol)
   Genes: (WP_000358540.1 or ICC_RS18330 or ICC_RS06150 or WP_001086285.1) or ICC_RS06745
   Rhea 13436; KEGG R02485; MetaNetX MNXR97207

20. 5-Nucleotidase (dCMP), EC 3.1.3.5, 3.1.3.89
   dCMP + H2O → Deoxycytidine + phosphate  (cytosol)
   Genes: ICC_RS07145 or ICC_RS12120
   Rhea 29366; KEGG R01664; MetaNetX MNXR102033

21. ATP:Deoxycitidine 5-Phosphotransferase, EC 2.7.1.74
   ATP + Deoxycytidine → ADP + dCMP + H+  (cytosol)
   Genes: WP_001053585.1
   MetaNetX MNXR1459

Subsystem: Pyrimidine catabolism